Nitrogen metabolism in Escherichia coli O91 H21 str B2F1
Subsystem of AGORA2 Escherichia coli O91 H21 str B2F1, a genome-scale metabolic model of Escherichia coli O91 H21 str B2F1, version 2.01. It holds 6 reactions and 3 genes.

1. carbamate hydro-lyase (CBMTHL), EC 4.2.1.104
   Cyanate + H2O => Carbamate  (cytosol)
   Genes: KEO_RS0102305

2. carbamate hydro-lyase (CBMTHL2), EC 4.2.1.104
   Carbamate + 2 H+ <=> CO2 + Ammonium  (cytosol)
   Genes: KEO_RS0102305

3. Cyanate C-N-lyase (CYNTCNL)
   Cyanate + H+ + Bicarbonate <=> Carbamate + CO2  (cytosol)
   Genes: KEO_RS0102305

4. nitric oxide dioxygenase (NODOx), EC 1.14.12.17
   NADH + 2 Nitric oxide + 2 O2 => H+ + NAD+ + 2 Nitrate  (cytosol)
   Genes: 1078030.1.4556_88.peg

5. nitric oxide dioxygenase (NODOy), EC 1.14.12.17
   NADPH + 2 Nitric oxide + 2 O2 => H+ + NADP+ + 2 Nitrate  (cytosol)
   Genes: 1078030.1.4556_88.peg

6. Ureidoglycolate hydrolase (UGLYCH), EC 3.5.3.19
   H2O + 2 H+ + (-)-Ureidoglycolate => CO2 + glyoxylate + 2 Ammonium  (cytosol)
   Genes: KEO_RS0120505